Nucleotide excision repair - Marinobacter nauticus VT8
KEGG pathway maq03420
Organism: Marinobacter nauticus VT8 (Prokaryotes > Bacteria > other Gammaproteobacteria > Marinobacter)
Genes are placed on KEGG's reference pathway by orthology. The organism may not use every step.
Class: Genetic Information Processing > Replication and repair

Genes:
Maqu_1933: transcription-repair coupling factor [K03723; EC 5.6.2.4]
Maqu_0746: Excinuclease ABC subunit A [K03701]
Maqu_1033: Excinuclease ABC subunit B [K03702]
Maqu_1192: Excinuclease ABC subunit C [K03703]
Maqu_3642: ATP-dependent DNA helicase UvrD [K03657; EC 5.6.2.4]
Maqu_3655: UvrD/REP helicase [K03657; EC 5.6.2.4]
Maqu_4251: UvrD/REP helicase [K03657; EC 5.6.2.4]
Maqu_0541: DNA polymerase I [K02335; EC 2.7.7.7]
Maqu_1167: DNA ligase, NAD-dependent [K01972; EC 6.5.1.2]
Maqu_0015: DEAD_2 domain protein [K10844; EC 5.6.2.3]
